Asparagine Biosynthesis (PW415267)

Organism: Escherichia coli IAI39
Category: Metabolic
Propagated by homology from PW000813

Summary
Asparagine is an amino acid used in protein synthesis, specifically the biosynthesis of glycoproteins. In E.coli, L-asparagine can be synthesized from L-aspartic acid by either utilizing asparagine synthetase B with L-glutamine or ammonia. Both reactions are driven by ATP however the reaction with ammonia utilizes both asparagine synthetase B and aspartate-ammonia ligase.